One subsystem of 553207.3 (emmamglass/ProbioticsAndWomensHealth), a genome-scale metabolic model of Corynebacterium matruchotii ATCC 14266: 18 reactions and 23 genes.
The model file names no subsystems; reactions are grouped by the subsystem or pathway that their identifiers have in BiGG, VMH, KEGG or MetaCyc, so a group may be only a fragment of its pathway.
The model names genes by KEGG entries, such as cmv:CMUST_06940. These are probably homologs, not this organism's own genes.

1. L-Alanine:NAD+ oxidoreductase (deaminating), EC 1.4.1.1
   H2O + NAD + L-Alanine <=> NADH + NH3 + Pyruvate + H+  (cytosol)
   Genes: cmv:CMUST_06940

2. ALT, EC 2.6.1.2
   L-Alanine + 2-Oxoglutarate <=> Pyruvate + L-Glutamate  (cytosol)
   Genes: nei:BG910_00260 or cmv:CMUST_13910 or lrn:CMV25_06685

3. Glutamate-Ammonia Ligase, EC 6.3.1.2
   ATP + NH3 + L-Glutamate => ADP + Phosphate + L-Glutamine + H+  (cytosol)
   Genes: cmv:CMUST_11125 or cmv:CMUST_11230

4. AS, EC 6.3.5.4
   L-Aspartate + H2O + ATP + L-Glutamine => L-Asparagine + PPi + AMP + L-Glutamate + 2 H+  (cytosol)
   Genes: cmv:CMUST_11020

5. Glucosamine--Fructose-6-Phosphate Aminotransferase (Isomerizing), EC 2.6.1.16
   L-Glutamine + D-fructose-6-phosphate <=> D-Glucosamine phosphate + L-Glutamate  (cytosol)
   Genes: red:roselon_00100 or cfc:CFLV_02500

6. 2-oxoglutarate-glutamate aminotransferase, EC 2.6.1.1
   2-Oxoglutarate + L-Aspartate <=> L-Glutamate + Oxaloacetate  (cytosol)
   Genes: hje:HacjB3_02670

7. Glutamate Dehydrogenase 2, EC 1.4.1.3, 1.4.1.4
   H2O + NADP + L-Glutamate <=> NADPH + NH3 + 2-Oxoglutarate + H+  (cytosol)
   Genes: cmv:CMUST_10250

8. 2-Oxoglutaramate amidohydrolase, EC 3.5.1.-, 3.5.1.111, 3.5.1.3
   2-Oxoglutaramate + H2O <=> NH3 + 2-Oxoglutarate  (cytosol)
   Genes: ccl:Clocl_1384

9. (S)-1-Pyrroline-5-Carboxylate:Nadp+ Oxidoreductase, EC 1.5.1.12
   2 H2O + NADP + 1-Pyrroline-5-carboxylate <=> NADPH + L-Glutamate + H+  (cytosol)
   Genes: cgk:CGERO_01215

10. 1-Pyrroline-5-Carboxylate Dehydrogenase, EC 1.5.1.12
   2 H2O + NAD + 1-Pyrroline-5-carboxylate <=> NADH + L-Glutamate + H+  (cytosol)
   Genes: cgk:CGERO_01215

11. 2-Oxosuccinamate amidohydrolase, EC 3.5.1.-, 3.5.1.3
   2-Oxosuccinamate + H2O <=> NH3 + Oxaloacetate  (cytosol)
   Genes: ccl:Clocl_1384

12. ASNN, EC 3.5.1.1, 3.5.1.38
   H2O + L-Asparagine => NH3 + L-Aspartate  (cytosol)
   Genes: cmv:CMUST_10545

13. ARGSS, EC 6.3.4.5
   Citrulline + ATP + L-Aspartate => L-Argininosuccinate + PPi + AMP + 2 H+  (cytosol)
   Genes: cmv:CMUST_07610

14. 2-(Nomega-L-arginino)succinate arginine-lyase (fumarate-forming), EC 4.3.2.1
   L-Argininosuccinate <=> L-Arginine + Fumarate  (cytosol)
   Genes: cmv:CMUST_07615

15. L-Aspartate ammonia-lyase, EC 3.5.1.38, 4.3.1.1
   L-Aspartate <=> NH3 + Fumarate  (cytosol)
   Genes: cvt:B843_07080

16. GLUN, EC 3.5.1.2, 3.5.1.38, 6.3.5.4
   H2O + L-Glutamine => NH3 + L-Glutamate  (cytosol)
   Genes: haxi:HAALTHF_04080n or cdz:CD31A_1342 or cmv:CMUST_08525 or celh:GXP71_12380

17. Succinate-Semialdehyde Dehydrogenase (Nad(P)+), EC 1.2.1.16, 1.2.1.79
   4-Oxobutanoate + H2O + NADP <=> NADPH + Succinate + 2 H+  (cytosol)
   Genes: cmv:CMUST_01575 or chm:B842_03620

18. Succinate-semialdehyde dehydrogenase, EC 1.2.1.16, 1.2.1.24
   H2O + NAD + 4-Oxobutanoate <=> NADH + Succinate + 2 H+  (cytosol)
   Genes: cmv:CMUST_01575 or chm:B842_03620

Genes: nei:BG910_00260, cmv:CMUST_13910, lrn:CMV25_06685, cmv:CMUST_11125, cmv:CMUST_11230, cmv:CMUST_11020, cmv:CMUST_06940, ccl:Clocl_1384, cmv:CMUST_07610, red:roselon_00100, cfc:CFLV_02500, hje:HacjB3_02670, cmv:CMUST_10545, cvt:B843_07080, haxi:HAALTHF_04080n, cdz:CD31A_1342, cmv:CMUST_08525, celh:GXP71_12380, cmv:CMUST_10250, cmv:CMUST_01575, chm:B842_03620, cgk:CGERO_01215, cmv:CMUST_07615

Subsystem: Alanine, aspartate and glutamate metabolism